Glyoxylate Metabolism in an organism or community that the file does not name
Subsystem of iECDH10B_1368 (pascalaldo/bigg_models_data), a genome-scale metabolic model of an organism or community that the file does not name. It holds 4 reactions and 4 genes.
The model file names no subsystems; reactions are grouped by the subsystem or pathway that their identifiers have in BiGG, VMH, KEGG or MetaCyc, so a group may be only a fragment of its pathway.

- 2 Glyoxylate + H+ => 2-Hydroxy-3-oxopropanoate + CO2 in the cytosol. glyoxalate carboligase (EC 4.1.1.47), encoded by ECDH10B_0463.
- ATP + (R)-Glycerate => 3-Phospho-D-glycerate + ADP + H+ in the cytosol. glycerate kinase (EC 2.7.1.31), encoded by ECDH10B_0470.
- Glyoxylate + H+ + NADH => Glycolate + NAD+ in the cytosol. Glycolate dehydrogenase (NAD) (EC 1.1.1.26, 1.1.1.29, 1.1.1.79), encoded by ECDH10B_3732 or ECDH10B_1105.
- Glyoxylate + H+ + NADPH => Glycolate + NADP+ in the cytosol. Glycolate dehydrogenase (NADP) (EC 1.1.1.79), encoded by ECDH10B_1105 or ECDH10B_3732.